Lipoic acid metabolism in Bifidobacterium breve (strain ACS-071-V-Sch8b)
Subsystem of Path2Models BMID000000141922, a genome-scale metabolic model of Bifidobacterium breve (strain ACS-071-V-Sch8b). It holds 2 reactions and 1 gene.
The model assigns no subsystems; reactions are grouped by the KEGG pathway of their KEGG reaction, so a group may be only a fragment of its pathway. Arrows are two-way because the pipeline did not curate directions.

1. R07771 (MNXR60509_i), EC 2.7.7.63
   AMP + a [lipoyl-carrier protein] N6-lipoyl-L-lysine <-> lipoyl-AMP(1-) + apoprotein  (intracellular)
   Genes: HMPREF9228_1412
   KEGG R07771

2. ATP:lipoate adenylyltransferase (MNXR8719_i), EC 2.7.7.63
   H(+) + lipoate + ATP <-> diphosphate(3-) + lipoyl-AMP(1-)  (intracellular)
   Genes: HMPREF9228_1412
   KEGG R07770